Cardiolipin Biosynthesis CL(18:2(9Z,12Z)/20:3(11Z,14Z,17Z)/20:3(11Z,14Z,17Z)/22:5(4Z,7Z,10Z,13Z,16Z)) (PW338141)

Organism: Mus musculus
Category: Metabolic
Propagated by homology from PW249909

Description:
Cardiolipin (CL) is an important component of the inner mitochondrial membrane where it constitutes about 20% of the total lipid composition. It is essential for the optimal function of numerous enzymes that are involved in mitochondrial energy metabolism (Wikipedia). Cardiolipin biosynthesis occurs mainly in the mitochondria, but there also exists an alternative synthesis route for CDP-diacylglycerol that takes place in the endoplasmic reticulum. This second route may supplement this pathway. All membrane-localized enzymes are coloured dark green in the image. First, dihydroxyacetone phosphate (or glycerone phosphate) from glycolysis is used by the cytosolic enzyme glycerol-3-phosphate dehydrogenase [NAD(+)] to synthesize sn-glycerol 3-phosphate. Second, the mitochondrial outer membrane enzyme glycerol-3-phosphate acyltransferase esterifies an acyl-group to the sn-1 position of sn-glycerol 3-phosphate to form 1-acyl-sn-glycerol 3-phosphate (lysophosphatidic acid or LPA). Third, the enzyme 1-acyl-sn-glycerol-3-phosphate acyltransferase converts LPA into phosphatidic acid (PA or 1,2-diacyl-sn-glycerol 3-phosphate) by esterifying an acyl-group to the sn-2 position of the glycerol backbone. PA is then transferred to the inner mitochondrial membrane to continue cardiolipin synthesis. Fourth, magnesium-dependent phosphatidate cytidylyltransferase catalyzes the conversion of PA into CDP-diacylglycerol. Fifth, CDP-diacylglycerol--glycerol-3-phosphate 3-phosphatidyltransferase synthesizes phosphatidylglycerophosphate (PGP). Sixth, phosphatidylglycerophosphatase and protein-tyrosine phosphatase dephosphorylates PGP to form phosphatidylglycerol (PG). Last, cardiolipin synthase catalyzes the synthesis of cardiolipin by transferring a phosphatidyl group from a second CDP-diacylglycerol to PG. It requires a divalent metal cation cofactor.

Reactions among these elements:
1. Dihydroxyacetone phosphate + NADH => Glycerol 3-phosphate + NAD; enzyme: Glycerol-3-phosphate dehydrogenase [NAD(+)], cytoplasmic (Gpd1)
2. Linoleoyl-CoA + Glycerol 3-phosphate => Coenzyme A + LysoPA(18:2(9Z,12Z)/0:0); enzyme: Glycerol-3-phosphate acyltransferase (Gpam), glycerol-3-phosphate acyltransferase

Proteins:
Glycerol-3-phosphate dehydrogenase [NAD(+)], cytoplasmic (Gpd1, P13707); Glycerol-3-phosphate dehydrogenase [NAD(+)], cytoplasmic (Gpd1, Q5DTS5); 1-Acyl-sn-glycerol-3-phosphate acyltransferase epsilon (Agpat5, Q9D1E8); 1-acyl-sn-glycerol-3-phosphate acyltransferase epsilon (Agpat5, Q8CGN6); Phosphatidate cytidylyltransferase 2 (Cds2, Q99L43); Phosphatidate cytidylyltransferase 2 (Cds2, Q6NSU1); CDP-diacylglycerol--glycerol-3-phosphate 3-phosphatidyltransferase, mitochondrial (Pgs1, Q8BHF7); CDP-diacylglycerol--glycerol-3-phosphate 3-phosphatidyltransferase, mitochondrial (Pgs1, Q8R4R7); Phosphatidylglycerophosphatase and protein-tyrosine phosphatase 1 (Ptpmt1, Q66GT5); Phosphatidylglycerophosphatase and protein-tyrosine phosphatase 1 (Ptpmt1, Q9D622); Glycerol-3-phosphate acyltransferase; Cardiolipin synthase

Genes in the diagram:
Gpam, Crls1

Metabolites:
Coenzyme A; Cytidine monophosphate; Cytidine triphosphate; Dihydroxyacetone phosphate; Eicosatrienoyl-CoA; Glycerol 3-phosphate; Hydrogen Ion; Linoleoyl-CoA; LysoPA(18:2(9Z,12Z)/0:0); NAD; NADH; PG(16:0/16:0); Phosphate; Pyrophosphate; Water